AGORA2 Streptococcus mitis SK1073: Nucleotide sugar metabolism
Organism: Streptococcus mitis SK1073
3 reactions and 6 genes.

1. Glucose-1-Phosphate Thymidylyltransferase (G1PTT), EC 2.7.7.24
   dTTP + D-Glucose 1-phosphate + H+ → dTDP-glucose(2-) + Diphosphate  (cytosol)
   Genes: HMPREF9958_RS05385 or WP_000676117.1

2. DTDPglucose 4, 6-Dehydratase (TDPGDH), EC 4.2.1.46
   dTDP-glucose(2-) → dTDP-4-dehydro-6-deoxy-alpha-D-glucose(2-) + H2O  (cytosol)
   Genes: HMPREF9958_RS05375 or WP_000141491.1

3. ATP:D-ribose-5-phosphate 1-phosphotransferase (R5PPT)
   ATP + alpha-D-Ribose 5-phosphate ⇌ ADP + H+ + D-Ribose 1,5-bisphosphate  (cytosol)
   Genes: HMPREF9958_RS11880 or WP_000068129.1